A KEGG organism pathway
Organism: Labrenzia sp. PHM005 (Prokaryotes > Bacteria > Alphaproteobacteria > Labrenzia)
The steps and any description are KEGG's general ones. This genome's genes are matched to them by orthology.

[Reaction sequence 1]
Step 1: Uracil <=> 5,6-Dihydrouracil. 5,6-Dihydrouracil + NAD+ <=> Uracil + NADH + H+ (R00977, EC 1.3.1.1). Catalysed by dihydropyrimidine dehydrogenase (NAD+) subunit PreT: FJ695_02725; dihydropyrimidine dehydrogenase (NAD+) subunit PreA: preA (FJ695_02730).
Step 2: 5,6-Dihydrouracil <=> 3-Ureidopropionate. 5,6-Dihydrouracil + H2O <=> 3-Ureidopropionate (R02269, EC 3.5.2.2). Catalysed by dihydropyrimidinase: hydA (FJ695_10770), hydA (FJ695_10800), hydA (FJ695_18840).
Step 3: 3-Ureidopropionate <=> beta-Alanine. 3-Ureidopropionate + H2O <=> beta-Alanine + CO2 + Ammonia (R00905, EC 3.5.1.6). Catalysed by beta-ureidopropionase / N-carbamoyl-L-amino-acid hydrolase: FJ695_10870, FJ695_18825.
Step 4: New starting compound: Thymine => (R)-5,6-Dihydrothymine. (R)-5,6-Dihydrothymine + NAD+ <=> Thymine + NADH + H+ (R11026, EC 1.3.1.1). Catalysed by dihydropyrimidine dehydrogenase (NAD+) subunit PreT: FJ695_02725; dihydropyrimidine dehydrogenase (NAD+) subunit PreA: preA.
Step 5: (R)-5,6-Dihydrothymine => (R)-3-Ureidoisobutyrate. (R)-5,6-Dihydrothymine + H2O <=> (R)-3-Ureidoisobutyrate (R03055, EC 3.5.2.2). Catalysed by dihydropyrimidinase: hydA.
Step 6: (R)-3-Ureidoisobutyrate => (R)-3-Amino-2-methylpropanoate. (R)-3-Ureidoisobutyrate + H2O <=> (R)-3-Amino-2-methylpropanoate + CO2 + Ammonia (R04666, EC 3.5.1.6). Catalysed by beta-ureidopropionase / N-carbamoyl-L-amino-acid hydrolase: FJ695_10870, FJ695_18825.

[Further reactions]
- Propenoyl-CoA <=> 3-Hydroxypropionyl-CoA. 3-Hydroxypropionyl-CoA <=> Propenoyl-CoA + H2O (R03045, EC 4.2.1.17). Catalysed by enoyl-CoA hydratase: FJ695_02305; 3-hydroxyacyl-CoA dehydrogenase / enoyl-CoA hydratase / 3-hydroxybutyryl-CoA epimerase: FJ695_24745.
- 3-Oxopropanoate => Acetyl-CoA. 3-Oxopropanoate + CoA + NAD+ <=> Acetyl-CoA + CO2 + NADH + H+ (R00705, EC 1.2.1.18, 1.2.1.27). Catalysed by malonate-semialdehyde dehydrogenase (acetylating) / methylmalonate-semialdehyde dehydrogenase: FJ695_19895.
- 3-Oxopropanoate => Acetyl-CoA. 3-Oxopropanoate + CoA + NADP+ <=> Acetyl-CoA + CO2 + NADPH + H+ (R00706, EC 1.2.1.18). Catalysed by malonate-semialdehyde dehydrogenase (acetylating) / methylmalonate-semialdehyde dehydrogenase: FJ695_19895.
- 3-Oxopropanoate <=> beta-Alanine. L-Alanine + 3-Oxopropanoate <=> Pyruvate + beta-Alanine (R00907, EC 2.6.1.18). Catalysed by beta-alanine--pyruvate transaminase: FJ695_10530, FJ695_18815.
- beta-Alanine => Pantothenate. ATP + (R)-Pantoate + beta-Alanine <=> AMP + Diphosphate + Pantothenate (R02473, EC 6.3.2.1). Catalysed by pantoate--beta-alanine ligase: FJ695_01305.
- L-Aspartate => beta-Alanine. L-Aspartate <=> beta-Alanine + CO2 (R00489, EC 4.1.1.15). Catalysed by glutamate decarboxylase: FJ695_01825.
- Malonyl-CoA => Acetyl-CoA. Malonyl-CoA <=> Acetyl-CoA + CO2 (R00233, EC 4.1.1.9). Catalysed by malonyl-CoA decarboxylase: FJ695_21810.
- 3-Aminopropanal => beta-Alanine. 3-Aminopropanal + NAD+ + H2O <=> beta-Alanine + NADH + H+ (R00904, EC 1.2.1.3). Catalysed by aldehyde dehydrogenase (NAD+): FJ695_03235, FJ695_08850, FJ695_16860, FJ695_25380, FJ695_25625.
- 4-Aminobutyraldehyde => 4-Aminobutanoate. 4-Aminobutyraldehyde + NAD+ + H2O <=> 4-Aminobutanoate + NADH + H+ (R02549, EC 1.2.1.3). Catalysed by aldehyde dehydrogenase (NAD+): FJ695_03235, FJ695_08850, FJ695_16860, FJ695_25380, FJ695_25625.

Name of this pathway: beta-Alanine metabolism - Labrenzia sp. PHM005
KEGG pathway labp00410
Class: Metabolism > Metabolism of other amino acids

[Modules complete in this genome]
- Pyrimidine degradation, uracil => beta-alanine, thymine => 3-aminoisobutanoate (M00046)
